Reactions with no subsystem in Borrelia hermsii
Subsystem of 140.36 (emmamglass/PATHGENN), a genome-scale metabolic model of Borrelia hermsii. It holds 72 reactions and 29 genes.
Identifiers like mara:D0851_10170 are KEGG genes, often of other species, which seem to stand in for this genome's matching genes.

reaction | equation | compartment | EC | gene rule | PMID
2-Acylglycerol Acylhydrolase | 2-Glyceride + H2O <-> Carboxylic acid + Glycerol + H+ | cytosol | 3.1.1.23 | mara:D0851_10170 | -
Monocarboxylic acid amide amidohydrolase | Monocarboxylic acid amide + H2O <-> NH3 + Carboxylic acid | cytosol | 3.5.1.4 | lagg:B0E33_10030 | -
cardiolipin synthase (periplasmic, n-C18:0) | 2 Phosphatidylglycerol dioctadecanoyl <-> cardiolipin tetraoctadecanoyl + Glycerol | cytosol | - | - | -
cardiolipin hydrolase (periplasm, n-C18:0) | cardiolipin tetraoctadecanoyl + H2O <-> 1,2-dioctadecanoyl-sn-glycerol 3-phosphate + Phosphatidylglycerol dioctadecanoyl | cytosol | - | - | -
stearoyl-1-acylglycerol-3-phosphate O-acyltransferase | strcoa + 1-octadecanoyl-sn-glycerol 3-phosphate + H+ <-> 1,2-dioctadecanoyl-sn-glycerol 3-phosphate + CoA | cytosol | 2.3.1.51 | - | -
Lipid composition | 0.005 Phosphatidylglycerophosphate ditetradecanoyl + 0.005 Phosphatidylglycerophosphate dihexadecanoyl + 0.005 Phosphatidylglycerol dioctadecanoyl + 0.005 Diglucosyl-1,2 dipalmitoylglycerol + 0.005 Diglucosyl-1,2 dimyristoylglycerol + 0.005 Monoglucosyl-1,2 dipalmitoylglycerol + 0.005 Monoglucosyl-1,2 dimyristoylglycerol -> Lipid | cytosol | - | - | -
Biomass Reaction | 0.4 Protein biosynthesis + 0.15 RNA transcription + 0.05 DNA replication + 0.05 Lipid + 0.2 Cofactor Pool + 20 H2O + 20 ATP -> Biomass + 20 ADP + 20 Phosphate | cytosol | - | - | -
Pled | 2 GTP <-> cdiGMP + 2 PPi + 2 H+ | cytosol | 2.7.7.65 | ade:Adeh_1368 or acp:A2cp1_2585 or hahe:ENC22_03535 | -
Phosphodiesterase (Misleading) | H2O + cdiGMP <-> 5'-Phosphoguanylyl(3'->5')guanosine + H+ | cytosol | 3.1.4.52 | mad:HP15_p187g91 or cak:Caul_4493 or psm:PSM_A1198 or salh:HMF8227_02526 | -
ATP:adenylylsulfate 3'-phosphotransferase | Adenylylselenate + ATP <-> 3'-Phosphoadenylylselenate + ADP + H+ | cytosol | 2.7.1.25 | aol:S58_11700 or aar:Acear_2132 or ahu:A6A40_03165 or rpd:RPD_1153 | -
CTP:tRNA cytidylyltransferase | tRNA with a 3' cytidine + CTP <-> tRNA with a 3' CC + PPi + H+ | cytosol | 2.7.7.72 | bhr:BH0706 | -
ATP:tRNA adenylyltransferase | tRNA with a 3' CC + ATP <-> tRNA with a 3' CCA end + PPi + H+ | cytosol | 2.7.7.72 | bhr:BH0706 | -
3'(2'),5'-BISPHOSPHATE-NUCLEOTIDASE-RXN | H2O + Adenosine 3-5-bisphosphate -> Phosphate + AMP | cytosol | 3.1.3.7 | bhr:BH0619 or dal:Dalk_2742 or kst:KSMBR1_2007 | -
tRNA containing 5-carboxymethylaminomethyl-2-thiouridine:oxygenoxidoreductase | tRNA containing cnm5s2U + O2 + H2O <-> H2O2 + Glyoxalate + tRNA containing 5-aminomethyl-2-thiouridine | cytosol | 1.5.3.- | lkm:EFP84_14390 | -
aldehyde dehydrogenase (glyoxylate, NAD) | H2O + NAD + Glyoxalate <-> Oxalate + NADH + 2 H+ | cytosol | - | - | -
S-adenosyl-L-methionine:tRNA 5-methylaminomethyl-2-thiouridinemethyltransferase | tRNA containing 5-aminomethyl-2-thiouridine + S-Adenosyl-L-methionine <-> tRNA containing 5-methylaminomethyl-2-thiouridylate + S-Adenosyl-homocysteine + H+ | cytosol | 2.1.1.61 | lkm:EFP84_14390 | -
N-Acetylmuramoyl-Ala amidohydrolase | N-Acetylmuramoyl-Ala + H2O <-> N-Acetyl-D-muramoate + L-Alanine | cytosol | 3.5.1.28 | bane:N187_03080 or bhr:BH0666 or aar:Acear_1587 or elm:ELI_3850 | -
Protein biosynthesis | 0.5 L-Alanine + 0.25 L-Arginine + 0.5 L-Asparagine + 0.5 L-Aspartate + 0.05 L-Cysteine + 0.25 L-Glutamine + 0.5 L-Glutamate + 0.5 Glycine + 0.05 L-Histidine + 0.5 L-Isoleucine + 0.5 L-Leucine + 0.5 L-Lysine + 0.25 L-Methionine + 0.5 L-Phenylalanine + 0.25 L-Proline + 0.5 L-Serine + 0.5 L-Threonine + 0.05 L-Tryptophan + 0.25 L-Tyrosine + 0.5 L-Valine + H2O + 20 ATP -> Protein biosynthesis + 20 ADP + 20 Phosphate | cytosol | - | - | -
tRNA-guanine:queuine tRNA-ribosyltransferase | Base Q + tRNA guanine <-> tRNA queuine + Guanine | cytosol | 2.4.2.29 | bhr:BH0809 or psf:PSE_3210 | -
Glucose 6-Phosphate Dehydrogenase (G6P-A) | NADP + 6-O-phosphonato-alpha-D-glucopyranose <-> NADPH + H+ + 6-phospho-D-glucono-1-5-lactone | cytosol | 1.1.1.49 | bhr:BH0636 | -
ATP:N-acetyl-D-glucosamine 1-phosphotransferase | ATP + N-Acetyl-beta-D-glucosamine <-> 2-acetamido-2-deoxy-1-O-phosphonato-alpha-D-glucopyranose + ADP + H+ | cytosol | 2.7.1.162 | rva:Rvan_3095 | -
Atp:L-Selenomethione S-Adenosyltransferase | H2O + ATP + Selenomethionine <-> Se-Adenosylselenomethionine + Phosphate + PPi + H+ | cytosol | 2.5.1.6 | bhr:BH0376 | -
[enzyme]-S-sulfanylcysteine:tRNA-uridine sulfurtransferase(ATP-hydrolysing) | tRNA uridine + C15812 + ATP <-> tRNA containing s2U + C15811 + PPi + AMP | cytosol | 2.8.1.4 | bhi:L283_03420 | -
Purine-Nucleoside:Phosphate Ribosyltransferase | Purine + Ribose 1-phosphate -> Nebularine + Phosphate | cytosol | 2.4.2.1 | btur:DB313_03855 | -
L-aspartate:NADP+ oxidoreductase (deaminating) | H2O + NADP + L-Aspartate <-> NADPH + NH3 + Oxaloacetate + H+ | cytosol | 1.4.1.21 | - | -
CDP-Diacylglycerol pyrophostatase (n-C16:0) | CDP-1,2-dihexadecanoylglycerol + H2O <-> 1,2-dihexadecanoyl-sn-glycerol 3-phosphate + CMP + H+ | cytosol | 3.6.1.26 | - | -
diacylglycerol kinase (n-C16:0) | ATP + 1,2-Diacyl-sn-glycerol dihexadecanoyl <-> ADP + 1,2-dihexadecanoyl-sn-glycerol 3-phosphate | cytosol | 2.7.1.107 | - | -
palmitoyl-1-acylglycerol-3-phosphate O-acyltransferase | Palmitoyl-CoA + 1-hexadecanoyl-sn-glycerol 3-phosphate <-> CoA + 1,2-dihexadecanoyl-sn-glycerol 3-phosphate | cytosol | 2.3.1.51 | - | -
Lumped Isoleucine Synthesis | 2-Aceto-2-hydroxybutanoate + NADPH + H+ <-> 3MOP + H2O + NADP | cytosol | 1.1.1.86, 4.2.1.9 | - | -
Aminotransferase | L-Tyrosine + 3MOP <-> L-Isoleucine + p-hydroxyphenylpyruvate | cytosol | - | - | -
Valine:(S)-3-methyl-2-oxopentanoate aminotransferase | L-Valine + 3MOP <-> 3-Methyl-2-oxobutanoate + L-Isoleucine | cytosol | 2.6.1.32 | - | -
Ornithine Ketoacid Aminotransferase | p-hydroxyphenylpyruvate + Ornithine <-> L-Tyrosine + L-Glutamate5-semialdehyde | cytosol | 2.6.1.13 | - | -
Proline-Multi.C | ATP + NADPH + L-Glutamate + H+ <-> NADP + ADP + Phosphate + L-Glutamate5-semialdehyde | cytosol | - | - | -
Phosphatidylglycerol synthase (n-C14:0) | CDP-1,2-ditetradecanoylglycerol + Glycerol-3-phosphate <-> CMP + Phosphatidylglycerophosphate ditetradecanoyl | cytosol | 2.7.8.5 | - | -
RNA transcription | 0.5 CTP + 0.5 UTP + 2 ATP + 0.5 GTP + H2O -> RNA transcription + 2 ADP + 2 Phosphate + PPi | cytosol | - | - | -
5',5'''-P-1,P-4-tetraphosphate phosphorylase | ADP + GTP + H+ <-> H2O + Phosphate + AppppA | cytosol | - | - | -
Palmitoyl-CoA desaturase (n-C16:0CoA -> n-C16:1CoA) | NADPH + O2 + 2 H+ + Palmitoyl-CoA <-> Hexadecenoyl-CoA + 2 H2O + NADP | cytosol | - | - | -
Fatty acid oxidation (double bond on even num. carbon), peroxisomal | 7 H2O + 7 NAD + NADPH + 7 O2 + 7 CoA + Hexadecenoyl-CoA <-> 7 NADH + NADP + 8 Acetyl-CoA + 7 H2O2 + 7 H+ | cytosol | - | - | -
Cofactor Pool | 0.005 ABEE + 0.005 BIOT + 0.005 PAN + 0.005 Pyridoxol + 0.005 Folate + 0.005 Nicotinamide + 0.005 Riboflavin + 0.005 Thiamin + 0.005 Co2+ + 0.005 Mn2+ + 0.005 Mg + 0.005 Na+ + 0.005 Ca2+ + 0.005 Fe2+ + 0.005 K+ + 0.005 Cl- + 0.005 Acetyl-CoA + 0.0005 CoA + 0.0005 FAD + 0.005 NAD + 0.005 NADH + 0.005 NADP + 0.005 NADPH + 0.005 ATP + 0.005 ADP + 0.5 Phosphate + 0.005 PPi + 0.005 GTP + 0.005 GDP -> Cofactor Pool | cytosol | - | - | -
fatty acid oxidation (double bonds on even num. carbon), peroxisomal | 6 H2O + 6 NAD + NADPH + 6 O2 + 6 CoA + Tetradecenoyl-CoA <-> 6 NADH + NADP + 7 Acetyl-CoA + 6 H2O2 + 6 H+ | cytosol | - | - | -
Fatty acid oxidation (double bond on even num. carbon), peroxisomal | 8 H2O + 8 NAD + NADPH + 8 O2 + 8 CoA + Octadecenoyl-CoA <-> 8 NADH + NADP + 9 Acetyl-CoA + 8 H2O2 + 8 H+ | cytosol | - | - | -
fatty acid oxidation (tetradecansoyl-CoA), peroxisomal | 3 H2O + 3 NAD + 3 O2 + 3 CoA + Lignoceroyl-CoA <-> 3 NADH + 3 Acetyl-CoA + 3 H2O2 + 3 H+ + strcoa | cytosol | - | - | -
stearoyl-CoA desaturase (n-C18:0CoA -> n-C18:1CoA) | NADPH + O2 + 2 H+ + strcoa <-> Octadecenoyl-CoA + 2 H2O + NADP | cytosol | - | - | -
Amp,Sulfite:Thioredoxin-Disulfide Oxidoreductase(Adenosine-5'-Phosphosulfate-Forming) | APS + trdrd <-> Sulfite + AMP + H+ + trdox | cytosol | 1.8.4.10 | - | -
Hydrogen Sulfide Nadp Oxidoreductase | H2S + 3 H2O + NADP <-> NADPH + 5 H+ + Sulfite | cytosol | - | - | -
myristoyl-UDP-glucosyltransferase (monoglucosyl) | 1,2-Diacyl-sn-glycerol ditetradecanoyl + UDP-glucose <-> UDP + Monoglucosyl-1,2 dimyristoylglycerol | cytosol | - | - | -
myristoyl-UDP-glucosyltransferase (diglucosyl) | UDP-glucose + Monoglucosyl-1,2 dimyristoylglycerol <-> UDP + Diglucosyl-1,2 dimyristoylglycerol | cytosol | - | - | -
NTPase | H2O + dGTP <-> ADP + Phosphate + H+ | cytosol | 3.6.1.15 | - | -
Glycerol-3-Phosphate: Acyl-Coa Acyltransferase (16:0) | H+ + Glycerol-3-phosphate + Palmitoyl-CoA <-> 1-hexadecanoyl-sn-glycerol 3-phosphate + CoA | cytosol | 2.3.1.15 | - | -
palmitoyl-UDP-glucosyltransferase (monoglucosyl) | 1,2-Diacyl-sn-glycerol dihexadecanoyl + UDP-glucose <-> UDP + Monoglucosyl-1,2 dipalmitoylglycerol | cytosol | - | - | -
palmitoyl-UDP-glucosyltransferase (diglucosyl) | UDP-glucose + Monoglucosyl-1,2 dipalmitoylglycerol <-> UDP + Diglucosyl-1,2 dipalmitoylglycerol | cytosol | - | - | -
E 4 Hydroxy 3 Methylbut 2 En 1 Yl Diphosphate Oxidized Ferredoxin Oxidoreductase Hydrating | 10 H+ + 5 2-C-methyl-D-erythritol2-4-cyclodiphosphate + 2 Reducedferredoxin <-> 5 H2O + 5 1-Hydroxy-2-methyl-2-butenyl 4-diphosphate + 2 Oxidizedferredoxin | cytosol | - | - | -
L Glutamate Ferredoxin Oxidoreductase Transaminating | 10 2-Oxoglutarate + 10 L-Glutamine + 20 H+ + 7 Reducedferredoxin <-> 20 L-Glutamate + 7 Oxidizedferredoxin | cytosol | - | - | -
rxn00750 | L-Glutamate + Dopaquinone -> 14 H+ + Pyrroloquinoline-quinone | cytosol | - | - | -
DNA replication | dATP + 0.5 dCTP + TTP + 0.5 dGTP + 4 ATP + H2O -> DNA replication + 4 ADP + 4 Phosphate + PPi | cytosol | - | - | -
Sodium Pump | H2O [extracellular] + 2 K+ [extracellular] + ATP [cytosol] + 3 Na+ [extracellular] <-> 2 K+ [cytosol] + ADP [cytosol] + Phosphate [cytosol] + H+ [cytosol] + 3 Na+ [cytosol] | several | 3.6.3.9, 7.2.2.l | - | -
Myristicoyl-CoA desaturase (n-C14:0CoA -> n-C14:1CoA) | Myristoyl-CoA + NADPH + O2 + 2 H+ <-> Tetradecenoyl-CoA + 2 H2O + NADP | cytosol | - | - | -
2-Methylpropanoyl-CoA CoA-carbonylmutase | Isobutyryl-CoA <-> Butyryl-CoA | cytosol | 5.4.99.13 | - | -
fatty acid oxidation (Butanoyl-CoA ) | H2O + NAD + FAD + Butyryl-CoA <-> NADH + H+ + Acetoacetyl-CoA + FADH2 | cytosol | - | - | -
myristoyl-glycerol-3-phosphate O-acyltransferase | Glycerol-3-phosphate + Myristoyl-CoA <-> CoA + 1-tetradecanoyl-sn-glycerol 3-phosphate | cytosol | 2.3.1.15 | - | -
myristoyl-1-acylglycerol-3-phosphate O-acyltransferase | 1-tetradecanoyl-sn-glycerol 3-phosphate + H+ + Myristoyl-CoA <-> 1,2-ditetradecanoyl-sn-glycerol 3-phosphate + CoA | cytosol | 2.3.1.51 | - | -
diacylglycerol kinase (n-C14:0) | ATP + 1,2-Diacyl-sn-glycerol ditetradecanoyl <-> ADP + 1,2-ditetradecanoyl-sn-glycerol 3-phosphate | cytosol | 2.7.1.107 | - | -
CDP-Diacylglycerol pyrophostatase (n-C14:0) | CDP-1,2-ditetradecanoylglycerol + H2O <-> CMP + H+ + 1,2-ditetradecanoyl-sn-glycerol 3-phosphate | cytosol | 3.6.1.26 | - | -
rxn40643_c | 3 Reduced-flavodoxins + 4 O2 + 2 L-Arginine + 4 H+ <-> 3 Oxidized-flavodoxins + 4 H2O + 2 Citrulline + 2 NO | cytosol | 1.14.14.47 | - | -
Nitric Oxide,Nad(P)H:Oxygen Oxidoreductase | 2 O2 + 2 NO + NADH-P-OR-NOP <-> H+ + 2 Nitrate + NAD(P)+ | cytosol | 1.14.12.17 | - | -
4-Aminobenzoate Hydroxylase | O2 + 2 H+ + ABEE + NADH-P-OR-NOP <-> H2O + CO2 + p-Aminophenol + NAD(P)+ | cytosol | 1.14.13.27 | - | -
Phosphatidylglycerol synthase (n-C16:0) | Glycerol-3-phosphate + CDP-1,2-dihexadecanoylglycerol <-> CMP + Phosphatidylglycerophosphate dihexadecanoyl | cytosol | 2.7.8.5 | - | -
(R)-2-hydroxybutane-1,2,4-tricarboxylate hydro-lyase [(1R,2S)-1-hydroxybutane-1,2,4-tricarboxylate-forming] | Homocitrate <-> Homoisocitrate | cytosol | 4.2.1.114 | - | -
Metanesulfonate reductase (NADPH2) | 3 H2O + 3 NADP + MTTL <-> 3 NADPH + 4 H+ + methanesulfonate | cytosol | 1.8.2.2 | - | -
2-Deoxyuridine,2-Oxoglutarate:Oxygen Oxidoreductase (2'-Hydroxylating) | Deoxyuridine + O2 + 2-Oxoglutarate -> CO2 + Succinate + Uridine | cytosol | 1.14.11.3 | - | -
rxn41598_c | 40 H2O + 40 ATP + N2 + 12 Reduced-ferredoxins <-> 40 ADP + 40 Phosphate + 2 NH3 + 26 H+ + 3 H2 + 12 Oxidized-ferredoxins | cytosol | 1.18.6.2 | - | -
rxn41785_c | NAD + 2 Formate + 2 Oxidized-ferredoxins <-> NADH + 2 CO2 + H+ + 2 Reduced-ferredoxins | cytosol | 1.17.1.11 | - | -